One subsystem of AGORA2 Escherichia coli str K 12 substr MDS42, a genome-scale metabolic model of Escherichia coli str K 12 substr MDS42, version 2.01: 18 reactions and 7 genes.

- L-alanyl-L-aspartate + H2O <=> L-alanine + L-aspartate in the cytosol. Hydrolysis of L-alanyl-L-aspartate (EC 3.4.11.23), encoded by ECMDS42_RS00800 or ECMDS42_RS18980 or ECMDS42_RS09945 or ECMDS42_RS04025 or ECMDS42_RS01160 or ECMDS42_RS03490 or ECMDS42_RS10585 or ECMDS42_RS03490.
- L-alanyl-L-glutamine + H2O <=> L-alanine + L-glutamine in the cytosol. Hydrolysis of L-alanyl-L-glutamine (EC 3.4.11.23), encoded by ECMDS42_RS00800 or ECMDS42_RS18980 or ECMDS42_RS09945 or ECMDS42_RS04025 or ECMDS42_RS01160 or ECMDS42_RS03490 or ECMDS42_RS10585 or ECMDS42_RS03490.
- L-alanyl-L-glutamate + H2O <=> L-alanine + L-glutamate in the cytosol. Hydrolysis of L-alanyl-L-glutamate (EC 3.4.11.23), encoded by ECMDS42_RS00800 or ECMDS42_RS18980 or ECMDS42_RS09945 or ECMDS42_RS04025 or ECMDS42_RS01160 or ECMDS42_RS03490 or ECMDS42_RS10585 or ECMDS42_RS03490.
- L-alanylglycine + H2O <=> L-alanine + Glycine in the cytosol. Hydrolysis of L-alanylglycine (EC 3.4.11.23), encoded by ECMDS42_RS00800 or ECMDS42_RS18980 or ECMDS42_RS09945 or ECMDS42_RS04025 or ECMDS42_RS01160 or ECMDS42_RS03490 or ECMDS42_RS10585 or ECMDS42_RS03490.
- L-alanyl-L-histidine + H2O <=> L-alanine + L-histidine in the cytosol. Hydrolysis of L-alanyl-L-histidine (EC 3.4.11.23), encoded by ECMDS42_RS00800 or ECMDS42_RS18980 or ECMDS42_RS09945 or ECMDS42_RS04025 or ECMDS42_RS01160 or ECMDS42_RS03490 or ECMDS42_RS10585 or ECMDS42_RS03490.
- L-alanyl-L-leucine + H2O <=> L-alanine + L-leucine in the cytosol. Hydrolysis of L-alanyl-L-leucine (EC 3.4.11.23), encoded by ECMDS42_RS00800 or ECMDS42_RS18980 or ECMDS42_RS09945 or ECMDS42_RS04025 or ECMDS42_RS01160 or ECMDS42_RS03490 or ECMDS42_RS10585 or ECMDS42_RS03490.
- L-alanyl-L-threonine + H2O <=> L-alanine + L-threonine in the cytosol. Hydrolysis of L-alanyl-L-threonine (EC 3.4.11.23), encoded by ECMDS42_RS00800 or ECMDS42_RS18980 or ECMDS42_RS09945 or ECMDS42_RS04025 or ECMDS42_RS01160 or ECMDS42_RS03490 or ECMDS42_RS10585 or ECMDS42_RS03490.
- H2O + L-methionyl-L-alanine <=> L-alanine + L-methionine in the cytosol. Hydrolysis of L-methionyl-L-alanine (EC 3.4.11.23), encoded by ECMDS42_RS00800 or ECMDS42_RS18980 or ECMDS42_RS09945 or ECMDS42_RS04025 or ECMDS42_RS01160 or ECMDS42_RS03490 or ECMDS42_RS10585 or ECMDS42_RS03490.
- Glycyl-L-methionine + H2O <=> Glycine + L-methionine in the cytosol. Hydrolysis of Glycyl-L-methionine (EC 3.4.11.23), encoded by ECMDS42_RS00800 or ECMDS42_RS18980 or ECMDS42_RS09945 or ECMDS42_RS04025 or ECMDS42_RS01160 or ECMDS42_RS03490 or ECMDS42_RS10585 or ECMDS42_RS03490.
- Glycyl-L-asparagine + H2O <=> L-asparagine + Glycine in the cytosol. Hydrolysis of Glycyl-L-asparagine (EC 3.4.11.23), encoded by ECMDS42_RS00800 or ECMDS42_RS18980 or ECMDS42_RS09945 or ECMDS42_RS04025 or ECMDS42_RS01160 or ECMDS42_RS03490 or ECMDS42_RS10585 or ECMDS42_RS03490.
- Glycyl-L-aspartate + H2O <=> L-aspartate + Glycine in the cytosol. Hydrolysis of Glycyl-L-aspartate (EC 3.4.11.23), encoded by ECMDS42_RS00800 or ECMDS42_RS18980 or ECMDS42_RS09945 or ECMDS42_RS04025 or ECMDS42_RS01160 or ECMDS42_RS03490 or ECMDS42_RS10585 or ECMDS42_RS03490.
- Glycyl-L-glutamine + H2O <=> L-glutamine + Glycine in the cytosol. Hydrolysis of Glycyl-L-glutamine (EC 3.4.11.23), encoded by ECMDS42_RS00800 or ECMDS42_RS18980 or ECMDS42_RS09945 or ECMDS42_RS04025 or ECMDS42_RS01160 or ECMDS42_RS03490 or ECMDS42_RS10585 or ECMDS42_RS03490.
- Glycyl-L-glutamate + H2O <=> L-glutamate + Glycine in the cytosol. Hydrolysis of Glycyl-L-glutamate (EC 3.4.11.23), encoded by ECMDS42_RS00800 or ECMDS42_RS18980 or ECMDS42_RS09945 or ECMDS42_RS04025 or ECMDS42_RS01160 or ECMDS42_RS03490 or ECMDS42_RS10585 or ECMDS42_RS03490.
- Glycylleucine + H2O <=> Glycine + L-leucine in the cytosol. Hydrolysis of Glycylleucine (EC 3.4.11.2), encoded by ECMDS42_RS00800 or ECMDS42_RS18980 or ECMDS42_RS09945 or ECMDS42_RS04025 or ECMDS42_RS01160 or ECMDS42_RS03490 or ECMDS42_RS10585 or ECMDS42_RS03490.
- Glycylphenylalanine + H2O <=> Glycine + L-phenylalanine in the cytosol. Hydrolysis of Glycylphenylalanine (EC 3.4.11.2), encoded by ECMDS42_RS00800 or ECMDS42_RS18980 or ECMDS42_RS09945 or ECMDS42_RS04025 or ECMDS42_RS01160 or ECMDS42_RS03490 or ECMDS42_RS10585 or ECMDS42_RS03490.
- Glycylproline + H2O <=> Glycine + L-proline in the cytosol. Hydrolysis of Prolylglycine (EC 3.4.13.18), encoded by ECMDS42_RS00800 or ECMDS42_RS18980 or ECMDS42_RS09945 or ECMDS42_RS04025 or ECMDS42_RS01160 or ECMDS42_RS03490 or ECMDS42_RS10585 or ECMDS42_RS03490.
- Glycyl-L-tyrosine + H2O <=> Glycine + L-tyrosine in the cytosol. Hydrolysis of Glycyl-L-tyrosine (EC 3.4.11.23), encoded by ECMDS42_RS00800 or ECMDS42_RS18980 or ECMDS42_RS09945 or ECMDS42_RS04025 or ECMDS42_RS01160 or ECMDS42_RS03490 or ECMDS42_RS10585 or ECMDS42_RS03490.
- Gly-Cys + H2O => L-cysteine + Glycine in the cytosol. Gly-Cys aminopeptidase, encoded by ECMDS42_RS00800 or ECMDS42_RS18980 or ECMDS42_RS09945 or ECMDS42_RS04025 or ECMDS42_RS01160 or ECMDS42_RS03490 or ECMDS42_RS10585 or ECMDS42_RS03490.

Subsystem: Peptide metabolism